Organism: Mus musculus
Category: Metabolic
Propagated by homology from PW041420

## Summary
A triglyceride (TG, triacylglycerol, TAG, or triacylglyceride) is an ester derived from glycerol and three fatty acids. Triglycerides are the main constituents of body fat in humans and other animals, as well as vegetable fat. They are also present in the blood to enable the bidirectional transference of adipose fat and blood glucose from the liver, and are a major component of human skin oils. (Wikipedia) De novo biosynthesis of triglycerides is also known as the phosphatidic acid pathway, and it is mainly associated with the liver and adipose tissue. All membrane-localized enzymes are coloured dark green in the image. First, dihydroxyacetone phosphate (or glycerone phosphate) from glycolysis is used by the cytosolic enzyme glycerol-3-phosphate dehydrogenase [NAD(+)] to synthesize sn-glycerol 3-phosphate. Second, the mitochondrial outer membrane enzyme glycerol-3-phosphate acyltransferase esterifies an acyl-group to the sn-1 position of sn-glycerol 3-phosphate to form 1-acyl-sn-glycerol 3-phosphate (lysophosphatidic acid or LPA). The next three steps are localized to the endoplasmic reticulum membrane. The enzyme 1-acyl-sn-glycerol-3-phosphate acyltransferase converts LPA into phosphatidic acid (1,2-diacyl-sn-glycerol 3-phosphate) by esterifying an acyl-group to the sn-2 position of the glycerol backbone. Next, magnesium-dependent phosphatidate phosphatase catalyzes the conversion of phosphatidic acid into diacylglycerol. Last, the enzyme diacylglycerol O-acyltransferase synthesizes triacylglycerol from diacylglycerol and a fatty acyl-CoA.

## Reactions among these elements
1. Dihydroxyacetone phosphate + NADH => Glycerol 3-phosphate + NAD; catalyst: Glycerol-3-phosphate dehydrogenase [NAD(+)], cytoplasmic (Gpd1)
2. Isoeicosanoyl-CoA + Glycerol 3-phosphate => Coenzyme A + LysoPA(i-20:0/0:0); catalyst: Glycerol-3-phosphate acyltransferase (Gpam)
3. LysoPA(i-20:0/0:0) + Isoheptadecanoyl-CoA => Coenzyme A + PA(i-20:0/i-17:0); catalyst: 1-Acyl-sn-glycerol-3-phosphate acyltransferase (Agpat2)
4. PA(i-20:0/i-17:0) + Water => DG(i-20:0/i-17:0/0:0) + Phosphate; catalyst: Phosphatidate phosphatase (Lpin1)
5. DG(i-20:0/i-17:0/0:0) + Octanoyl-CoA => TG(i-20:0/i-17:0/8:0) + Coenzyme A; catalyst: Diacylglycerol O-acyltransferase

## Proteins
Glycerol-3-phosphate dehydrogenase [NAD(+)], cytoplasmic (Gpd1, P13707)

## Metabolites
Coenzyme A; DG(i-20:0/i-17:0/0:0); Dihydroxyacetone phosphate; Glycerol 3-phosphate; Hydrogen Ion; Isoeicosanoyl-CoA; Isoheptadecanoyl-CoA; LysoPA(i-20:0/0:0); NAD; NADH; Octanoyl-CoA; PA(i-20:0/i-17:0); Phosphate; TG(i-20:0/i-17:0/8:0); Water

Pathway: De Novo Triacylglycerol Biosynthesis TG(i-20:0/i-17:0/8:0) (PW149601)